Cardiolipin Biosynthesis CL(a-13:0/i-19:0/i-17:0/a-13:0) (SMP0047711, PW048617)

Organism: Homo sapiens
Category: Disease

Summary:
Cardiolipin (CL) is an important component of the inner mitochondrial membrane where it constitutes about 20% of the total lipid composition. It is essential for the optimal function of numerous enzymes that are involved in mitochondrial energy metabolism. (Wikipedia) Cardiolipin biosynthesis occurs mainly in the mitochondria, but there also exists an alternative synthesis route for CDP-diacylglycerol that takes place in the endoplasmic reticulum. This second route may supplement this pathway. All membrane-localized enzymes are coloured dark green in the image. First, dihydroxyacetone phosphate (or glycerone phosphate) from glycolysis is used by the cytosolic enzyme glycerol-3-phosphate dehydrogenase [NAD(+)] to synthesize sn-glycerol 3-phosphate. Second, the mitochondrial outer membrane enzyme glycerol-3-phosphate acyltransferase esterifies an acyl-group to the sn-1 position of sn-glycerol 3-phosphate to form 1-acyl-sn-glycerol 3-phosphate (lysophosphatidic acid or LPA). Third, the enzyme 1-acyl-sn-glycerol-3-phosphate acyltransferase converts LPA into phosphatidic acid (PA or 1,2-diacyl-sn-glycerol 3-phosphate) by esterifying an acyl-group to the sn-2 position of the glycerol backbone. PA is then transferred to the inner mitochondrial membrane to continue cardiolipin synthesis. Fourth, magnesium-dependent phosphatidate cytidylyltransferase catalyzes the conversion of PA into CDP-diacylglycerol. Fifth, CDP-diacylglycerol--glycerol-3-phosphate 3-phosphatidyltransferase synthesizes phosphatidylglycerophosphate (PGP). Sixth, phosphatidylglycerophosphatase and protein-tyrosine phosphatase dephosphorylates PGP to form phosphatidylglycerol (PG). Last, cardiolipin synthase catalyzes the synthesis of cardiolipin by transferring a phosphatidyl group from a second CDP-diacylglycerol to PG. It requires a divalent metal cation cofactor. Newly synthesized cardiolipins undergo remodeling, a process carried out by the enzyme tafazzin. A mutated tafazzin gene disrupts this post-synthetic remodeling and causes Barth syndrome (BTHS), an X-linked human disease (PMID: 16973164). BTHS patients seem to lack acyl specificity and consequently, many potential cardiolipin species can exist (PMID: 16226238).

Steps:
1. NADH + Dihydroxyacetone phosphate + Hydrogen Ion => NAD + Glycerol 3-phosphate; catalysed by Glycerol-3-phosphate dehydrogenase [NAD(+)], cytoplasmic (GPD1)
2. Anteisotridecanoyl-CoA + Glycerol 3-phosphate => Coenzyme A + LPA(a-13:0/0:0); catalysed by Glycerol-3-phosphate acyltransferase 1, mitochondrial (GPAM)
3. LPA(a-13:0/0:0) + Isononadecanoyl-CoA => Coenzyme A + PA(a-13:0/i-19:0); catalysed by 1-acyl-sn-glycerol-3-phosphate acyltransferase epsilon (AGPAT5)
4. Cytidine triphosphate + PA(a-13:0/i-19:0) => CDP-DG(a-13:0/i-19:0) + Pyrophosphate; catalysed by Phosphatidate cytidylyltransferase 2 (CDS2); EC 2.7.7.41
5. CDP-DG(a-13:0/i-19:0) + Glycerol 3-phosphate => Cytidine monophosphate + PGP(a-13:0/i-19:0); catalysed by CDP-diacylglycerol--glycerol-3-phosphate 3-phosphatidyltransferase, mitochondrial (PGS1); EC 2.7.8.5
6. Water + PGP(a-13:0/i-19:0) => PG(a-13:0/i-19:0) + Phosphate; catalysed by Phosphatidylglycerophosphatase and protein-tyrosine phosphatase 1 (PTPMT1)
7. PG(a-13:0/i-19:0) + CDP-DG(i-17:0/a-13:0) => Cytidine monophosphate + CL(a-13:0/i-19:0/i-17:0/a-13:0); catalysed by Cardiolipin synthase (CRLS1)

Linked pathways:
Glycolysis via Dihydroxyacetone phosphate

Proteins:
Phosphatidate cytidylyltransferase 2 (CDS2, O95674); Cardiolipin synthase (CRLS1, Q9UJA2); CDP-diacylglycerol--glycerol-3-phosphate 3-phosphatidyltransferase, mitochondrial (PGS1, Q32NB8); Glycerol-3-phosphate acyltransferase 1, mitochondrial (GPAM, Q9HCL2); Glycerol-3-phosphate dehydrogenase [NAD(+)], cytoplasmic (GPD1, P21695); Phosphatidylglycerophosphatase and protein-tyrosine phosphatase 1 (PTPMT1, Q8WUK0); 1-acyl-sn-glycerol-3-phosphate acyltransferase epsilon (AGPAT5, Q9NUQ2)

Metabolites:
Anteisotridecanoyl-CoA; CDP-DG(a-13:0/i-19:0); CDP-DG(i-17:0/a-13:0); CL(a-13:0/i-19:0/i-17:0/a-13:0); Coenzyme A; Cytidine monophosphate; Cytidine triphosphate; Dihydroxyacetone phosphate; Glycerol 3-phosphate; Hydrogen Ion; Isononadecanoyl-CoA; LPA(a-13:0/0:0); NAD; NADH; PA(a-13:0/i-19:0); PG(a-13:0/i-19:0); PGP(a-13:0/i-19:0); Phosphate; Pyrophosphate; Water

References:
PMID 16678169, PMID 21173190, PMID 22409430, PMID 18238778, PMID 16460752, PMID 24549054, PMID 7772607, PMID 14702039, PMID 17974005